428 (emmaatlls/git_repository_emma): Nucleotide Metabolism
Organism: an organism or community that the file does not name
7 reactions and 3 genes.
The model file names no subsystems; reactions are grouped by the subsystem or pathway that their identifiers have in BiGG, VMH, KEGG or MetaCyc, so a group may be only a fragment of its pathway.

- 5-amino-1-(5-phospho-D-ribosyl)imidazole + ATP + Bicarbonate → 5-amino-1-(5-phospho-D-ribosyl)imidazole-4-carboxylate + ADP + H+ + Phosphate in the cytosol. NCAIR synthetase and NCAIR mutase, encoded by IHNGAE_00030.
- ATP + Ammonium + UTP → ADP + CTP + 2 H+ + Phosphate in the cytosol. CTP synthase  NH3 (EC 6.3.4.2), encoded by IHNGAE_03883. Rhea 16597, 16598; KEGG R00571; MetaNetX MNXR96944.
- ATP + Deoxyguanosine → ADP + DGMP + H+ in the cytosol. ATP deoxyguanosine 5'-phosphotransferase, no gene assigned.
- Deoxyuridine + Phosphate ⇌ 2-Deoxy-D-ribose 1-phosphate + Uracil in the cytosol. Deoxyuridine phosphorylase, no gene assigned.
- Deoxyinosine + Phosphate ⇌ 2-Deoxy-D-ribose 1-phosphate + Hypoxanthine in the cytosol. Purine-nucleoside phosphorylase (Deoxyinosine), no gene assigned.
- 5-Methylcytosine + H2O + H+ → Ammonium + Thymine in the cytosol. 5-Methylcytosine aminohydrolase (EC 3.5.4.1), encoded by IHNGAE_03493. Rhea 30759, 30760; KEGG R01411; MetaNetX MNXR101425.
- Phosphate + Xanthosine ⇌ Alpha-D-Ribose 1-phosphate + Xanthine in the cytosol. Purine-nucleoside phosphorylase (Xanthosine), no gene assigned.

Genes: IHNGAE_00030, IHNGAE_03883, IHNGAE_03493